Fatty acid biosynthesis in Homo sapiens
Subsystem of model_modified (SysBioChalmers/EnzymeConstrained_humanModels), a genome-scale metabolic model of Homo sapiens. It holds 57 reactions and 22 genes.

reaction | equation | compartment | EC | gene rule | PMID
HMR_0709 | H2O + palmitoyl-CoA => CoA + H+ + palmitate | peroxisome | 3.1.2.2, 3.1.2.22 | ACOT7 or ACOT2 or PPT1 or BAAT or ACOT4 or ACOT1 or ACOT6 or PPT2 or EGFL8 | 10092594, 6151837
HMR_2172 | dodecanoyl-[ACP] + H2O => [ACP] + H+ + lauric acid | cytosol | 3.1.2.14, 3.1.2.21 | OLAH or FASN | -
HMR_2150 | [ACP] + acetyl-CoA => acetyl-[ACP] + CoA | cytosol | 2.3.1.85 | FASN | 11750882, 4452359, 6137188, 7567999, 7834997, 8962082
r0678: Acyl-[Acyl-Carrier-Protein]:Malonyl-[Acyl-Carrier-Protein] C-Acyltransferase (Decarboxylating) Fatty Acid Biosynthesis | acetyl-[ACP] + H+ + malonyl-[ACP] => [ACP] + acetoacetyl-[ACP] + CO2 | cytosol | 2.3.1.85 | FASN | 11750882, 4452359, 6137188, 7567999, 7834997, 8962082
HMR_2151 | [ACP] + malonyl-CoA => CoA + malonyl-[ACP] | cytosol | 2.3.1.85, 2.3.1.39 | MCAT or FASN | 11750882, 12882974, 4452359, 6137188, 7567999, 7834997, 8962082
r0713: Dodecanoyl-[Acyl-Carrier-Protein]:Malonyl-[Acyl-Carrier-Protein] C-Acyltransferase (Decarboxylating) Fatty Acid Biosynthesis | dodecanoyl-[ACP] + H+ + malonyl-[ACP] => [ACP] + 3-oxotetradecanoyl-[ACP] + CO2 | cytosol | 2.3.1.85 | FASN | 11750882, 4452359, 6137188, 7567999, 7834997, 8962082
r0760: Butyryl-[Acyl-Carrier Protein]:Malonyl-[Acyl-Carrier-Protein] C-Acyltransferase (Decarboxylating) Fatty Acid Biosynthesis | butyryl-[ACP] + H+ + malonyl-[ACP] => [ACP] + 3-oxohexanoyl-[ACP] + CO2 | cytosol | 2.3.1.85 | FASN | 11750882, 4452359, 6137188, 7567999, 7834997, 8962082
r0764: Hexanoyl-[Acyl-Carrier Protein]:Malonyl-[Acyl-Carrier-Protein] C-Acyltransferase (Decarboxylating) Fatty Acid Biosynthesis | H+ + hexanoyl-[ACP] + malonyl-[ACP] => [ACP] + 3-oxooctanoyl-[ACP] + CO2 | cytosol | 2.3.1.85 | FASN | 11750882, 4452359, 6137188, 7567999, 7834997, 8962082
r0766: Octanoyl-[Acyl-Carrier Protein]:Malonyl-[Acyl-Carrier-Protein] C-Acyltransferase (Decarboxylating) Fatty Acid Biosynthesis | H+ + malonyl-[ACP] + octanoyl-[ACP] => [ACP] + 3-oxodecanoyl-[ACP] + CO2 | cytosol | 2.3.1.85 | FASN | 11750882, 4452359, 6137188, 7567999, 7834997, 8962082
r0768: Decanoyl-[Acyl-Carrier Protein]:Malonyl-[Acyl-Carrier-Protein] C-Acyltransferase (Decarboxylating) Fatty Acid Biosynthesis | decanoyl-[ACP] + H+ + malonyl-[ACP] => [ACP] + 3-oxododecanoyl-[ACP] + CO2 | cytosol | 2.3.1.85 | FASN | 11750882, 4452359, 6137188, 7567999, 7834997, 8962082
r0772: Tetradecanoyl-[Acyl-Carrier Protein]:Malonyl-[Acyl-Carrier-Protein] C-Acyltransferase (Decarboxylating) Fatty Acid Biosynthesis | H+ + malonyl-[ACP] + tetradecanoyl-[ACP] => [ACP] + 3-oxohexadecanoyl-[ACP] + CO2 | cytosol | 2.3.1.85 | FASN | 11750882, 4452359, 6137188, 7567999, 7834997, 8962082
r1313: 3-Oxoacyl-Acp Synthase, Mitochondrial Polyunsaturated Fatty Acid Biosynthesis | H+ + hexadecanoyl-[ACP] + malonyl-[ACP] => [ACP] + CO2 + 3-Oxostearoyl-ACP | cytosol | 2.3.1.85 | OXSM | 11750882, 4452359, 6137188, 7567999, 7834997, 8962082
r1314: Fatty Acid Synthase Polyunsaturated Fatty Acid Biosynthesis | H+ + NADPH + 3-Oxostearoyl-ACP => NADP+ + 3-Hydroxystearoyl-ACP | cytosol | 2.3.1.85 | FASN | 11750882, 4452359, 6137188, 7567999, 7834997, 8962082
r1315: Fatty Acid Synthase Polyunsaturated Fatty Acid Biosynthesis | 3-Hydroxystearoyl-ACP => H2O + (2E)-Octadecenoyl-ACP | cytosol | 2.3.1.85 | FASN | 7567999
r1316: Fatty Acid Synthase Polyunsaturated Fatty Acid Biosynthesis | H+ + NADPH + (2E)-Octadecenoyl-ACP => NADP+ + Stearoyl-ACP | cytosol | 2.3.1.85 | FASN | 7567999
r1317: Oleoyl-Acp Hydrolase | H2O + Stearoyl-ACP => [ACP] + stearidonic acid | cytosol | 2.3.1.85 | OLAH | 7567999
HMR_2177 | H2O + tetradecanoyl-[ACP] => [ACP] + H+ + myristic acid | cytosol | 3.1.2.14, 2.3.1.85 | OLAH or FASN | -
HMR_2182 | H2O + hexadecanoyl-[ACP] => [ACP] + H+ + palmitate | cytosol | 3.1.2.14, 2.3.1.85 | OLAH or FASN | 7567999
HMR_2248 | H2O + tridecanoyl-[ACP] => [ACP] + tridecylic acid | cytosol | 3.1.2.14, 2.3.1.85 | OLAH or FASN | -
HMR_2253 | H2O + pentadecanoyl-[ACP] => [ACP] + pentadecylic acid | cytosol | 3.1.2.14, 2.3.1.85 | OLAH or FASN | -
HMR_2258 | H2O + heptadecanoyl-[ACP] => [ACP] + margaric acid | cytosol | 3.1.2.14, 2.3.1.85 | OLAH or FASN | -
DESAT16_2: Palmitoyl Coenzyme A Desaturase (N-C16:0CoA -> N-C16:1CoA) | H+ + NADH + O2 + palmitoyl-CoA => 2 H2O + NAD+ + palmitoleoyl-CoA | cytosol | 1.14.19.1 | SCD | 14967823
RE3241C: RE3241 | H+ + malonyl-CoA + palmitoleoyl-CoA => CO2 + CoA + 3-Oxo-Cis-9-Octadecenoyl Coenzyme A | cytosol | 2.3.1.16 | ELOVL5 or ELOVL4 or ELOVL6 or ELOVL2 | 10970790
DESAT18_10: Fatty Acyl Coenzyme A Desaturase (N-C18:2CoA -> N-C18:3CoA) | H+ + linolenoyl-CoA + NADH + O2 => (6Z,9Z,12Z,15Z)-octadecatetraenoyl-CoA + 2 H2O + NAD+ | cytosol | 1.14.19.1 | FADS2 | -
FAEL184: Fatty-Acyl Coenzyme A Elongation (N-C20:4CoA) | (6Z,9Z,12Z,15Z)-octadecatetraenoyl-CoA + 5 H+ + malonyl-CoA + 4 NADPH + O2 => (8Z,11Z,14Z,17Z)-eicosatetraenoyl-CoA + CO2 + CoA + 3 H2O + 4 NADP+ | cytosol | 2.3.1.86 | ELOVL5 or ELOVL4 or ELOVL6 or ELOVL2 | 11138005, 15189125
DESAT20_2: Fatty Acyl Coenzyme A Desaturase (N-C20:4CoA -> N-C20:5CoA) | (8Z,11Z,14Z,17Z)-eicosatetraenoyl-CoA + H+ + NADH + O2 => (5Z,8Z,11Z,14Z,17Z)-eicosapentaenoyl-CoA + 2 H2O + NAD+ | cytosol | 1.14.19.1 | FADS1 | -
FAEL205: Fatty-Acyl Coenzyme A Elongation (N-C20:5CoA) | (5Z,8Z,11Z,14Z,17Z)-eicosapentaenoyl-CoA + 5 H+ + malonyl-CoA + 4 NADPH + O2 => (7Z,10Z,13Z,16Z,19Z)-docosapentaenoyl-CoA + CO2 + CoA + 3 H2O + 4 NADP+ | cytosol | 2.3.1.86 | ELOVL5 or ELOVL4 or ELOVL6 or ELOVL2 | 11138005, 15189125
DESAT18_3: Stearoyl Coenzyme A Desaturase (N-C18:0CoA -> N-C18:1CoA) | H+ + NADH + O2 + stearoyl-CoA => 2 H2O + NAD+ + oleoyl-CoA | cytosol | 1.14.19.1 | SCD | 14967823
DESAT18_6: Fatty Acyl Coenzyme A Desaturase (N-C18:1CoA -> N-C18:2CoA) | H+ + NADH + O2 + oleoyl-CoA => (6Z,9Z)-octadecadienoyl-CoA + 2 H2O + NAD+ | cytosol | 1.14.99.25 | FADS2 | -
DESAT18_4: Stearoyl Coenzyme A Desaturase (N-C18:0CoA -> N-C18:1CoA) | H+ + NADH + O2 + stearoyl-CoA => 2 H2O + NAD+ + 11-Octadecenoyl Coenzyme A | cytosol | 1.14.19.1 | SCD | 14967823
DESAT18_7: Fatty Acyl Coenzyme A Desaturase (N-C18:1CoA -> N-C18:2CoA) | H+ + NADH + O2 + 11-Octadecenoyl Coenzyme A => (6Z,9Z)-octadecadienoyl-CoA + 2 H2O + NAD+ | cytosol | 1.14.19.1 | FADS2 | -
DESAT18_5: Stearoyl Coenzyme A Desaturase (N-C18:0CoA -> N-C18:1CoA) | H+ + NADH + O2 + stearoyl-CoA => (2E)-octadecenoyl-CoA + 2 H2O + NAD+ | cytosol | 1.14.19.1 | SCD | 14967823
DESAT18_8: Fatty Acyl Coenzyme A Desaturase (N-C18:1CoA -> N-C18:2CoA) | (2E)-octadecenoyl-CoA + H+ + NADH + O2 => (6Z,9Z)-octadecadienoyl-CoA + 2 H2O + NAD+ | cytosol | 1.14.99.25 | FADS2 | -
DESAT18_9: Fatty Acyl Coenzyme A Desaturase (N-C18:2CoA -> N-C18:3CoA) | H+ + linoleoyl-CoA + NADH + O2 => gamma-linolenoyl-CoA + 2 H2O + NAD+ | cytosol | 1.14.99.25 | FADS2 or FADS1 | -
FAEL183: Fatty-Acyl Coenzyme A Elongation (N-C18:3CoA) | gamma-linolenoyl-CoA + 5 H+ + malonyl-CoA + 4 NADPH + O2 => CO2 + CoA + dihomo-gamma-linolenoyl-CoA + 3 H2O + 4 NADP+ | cytosol | 2.3.1.86 | ELOVL5 or ELOVL4 or ELOVL6 or ELOVL2 | 11138005, 15189125
DESAT20_1: Fatty Acyl Coenzyme A Desaturase (N-C20:3CoA -> N-C20:4CoA) | dihomo-gamma-linolenoyl-CoA + H+ + NADH + O2 => arachidonyl-CoA + 2 H2O + NAD+ | cytosol | 1.14.19.1 | FADS1 | -
FAEL204: Fatty-Acyl Coenzyme A Elongation (N-C20:4CoA) | arachidonyl-CoA + 5 H+ + malonyl-CoA + 4 NADPH + O2 => (7Z,10Z,13Z,16Z)-docosatetraenoyl-CoA + CO2 + CoA + 3 H2O + 4 NADP+ | cytosol | 2.3.1.86 | ELOVL5 or ELOVL4 or ELOVL6 or ELOVL2 | 11138005, 15189125
FAS80COA_L: Fatty Acyl Coenzyme A Synthase (N-C8:0CoA), Lumped Reaction | acetyl-CoA + 9 H+ + 3 malonyl-CoA + 6 NADPH => 3 CO2 + 3 CoA + 3 H2O + 6 NADP+ + octanoyl-CoA | cytosol | 2.3.1.86 | FASN | 11756679, 15507492, 2669958
r0701: (3R)-3-Hydroxytetradecanoyl-[Acyl-Carrier-Protein]:NADP+ Oxidoreductase Fatty Acid Biosynthesis | HMA + NADP+ => 3-oxotetradecanoyl-[ACP] + NADPH | cytosol | 2.3.1.85 | FASN | 11750882, 4452359, 6137188, 7567999, 7834997, 8962082
RE0569E: RE0569 | H+ + malonyl-CoA + eicosanoyl-CoA => CO2 + CoA + 3-oxodocosanoyl-CoA | extracellular | - | LOXL2 | 10479480
RE3241R: RE3241 | H+ + malonyl-CoA + palmitoleoyl-CoA => CO2 + CoA + 3-Oxo-Cis-9-Octadecenoyl Coenzyme A | endoplasmic reticulum | 2.3.1.16 | ELOVL5 or ELOVL1 or ELOVL6 or ELOVL2 | 10970790
RE3242R: RE3242 | H+ + NADPH + 3-Oxo-Cis-9-Octadecenoyl Coenzyme A <=> NADP+ + 3(S)-Hydroxy-Cis-9-Octadecenoyl Coenzyme A | endoplasmic reticulum | 4.2.1.17 | ELOVL1 | 10970790
RE3243R: RE3243 | 3(S)-Hydroxy-Cis-9-Octadecenoyl Coenzyme A <=> H2O + Trans,Cis-2,9-Octadecadienoyl Coenzyme A | endoplasmic reticulum | 4.2.1.17 | ELOVL1 | 10970790, 11567032, 2114179
RE3244R: RE3244 | H+ + NADPH + Trans,Cis-2,9-Octadecadienoyl Coenzyme A <=> NADP+ + oleoyl-CoA | endoplasmic reticulum | - | ELOVL1 | 10970790
RE3224R: RE3224 | H+ + malonyl-CoA + oleoyl-CoA => CO2 + CoA + 3-oxo-11-cis-eicosenoyl-CoA | endoplasmic reticulum | - | ELOVL5 or ELOVL1 or ELOVL6 or ELOVL2 | 10970790
RE3227R: RE3227 | H+ + NADPH + 3-oxo-11-cis-eicosenoyl-CoA <=> NADP+ + 3(S)-hydroxy-11-cis-eicosenoyl-CoA | endoplasmic reticulum | - | ELOVL1 | 10970790
RE3228R: RE3228 | 3(S)-hydroxy-11-cis-eicosenoyl-CoA <=> H2O + trans,cis-2,11-eicosadienoyl-CoA | endoplasmic reticulum | - | ELOVL1 | 10970790
RE3229R: RE3229 | H+ + NADPH + trans,cis-2,11-eicosadienoyl-CoA <=> (11Z)-eicosenoyl-CoA + NADP+ | endoplasmic reticulum | - | ELOVL1 | 10970790
RE3225R: RE3225 | (11Z)-eicosenoyl-CoA + H+ + malonyl-CoA => CO2 + CoA + 3-oxo-13cis-docosenoyl-CoA | endoplasmic reticulum | - | ELOVL5 or ELOVL1 or ELOVL6 or ELOVL2 | 10970790
RE3230R: RE3230 | H+ + NADPH + 3-oxo-13cis-docosenoyl-CoA <=> NADP+ + 3(S)-hydroxy-13-cis-docosenoyl-CoA | endoplasmic reticulum | - | ELOVL1 | 10970790
RE3231R: RE3231 | 3(S)-hydroxy-13-cis-docosenoyl-CoA <=> H2O + trans,cis-2,13-docosadienoyl-CoA | endoplasmic reticulum | - | ELOVL1 | 10970790
RE3232R: RE3232 | H+ + NADPH + trans,cis-2,13-docosadienoyl-CoA <=> (13Z)-docosenoyl-CoA + NADP+ | endoplasmic reticulum | - | ELOVL1 | 10970790
RE3226R: RE3226 | (13Z)-docosenoyl-CoA + H+ + malonyl-CoA => CO2 + CoA + 3-oxo-cis-15-tetracosaenoyl-CoA | endoplasmic reticulum | - | ELOVL5 or ELOVL1 or ELOVL6 or ELOVL2 | 10970790
RE3234R: RE3234 | H+ + NADPH + 3-oxo-cis-15-tetracosaenoyl-CoA <=> NADP+ + 3(S)-hydroxy-cis-15-tetracosaenoyl-CoA | endoplasmic reticulum | 1.1.1.35 | ELOVL1 | 10970790
RE3235R: RE3235 | 3(S)-hydroxy-cis-15-tetracosaenoyl-CoA <=> H2O + trans,cis-2,15-tetracosadienoyl-CoA | endoplasmic reticulum | 1.1.1.35 | ELOVL1 | 10970790
RE3236R: RE3236 | H+ + NADPH + trans,cis-2,15-tetracosadienoyl-CoA <=> (15Z)-tetracosenoyl-CoA + NADP+ | endoplasmic reticulum | - | ELOVL1 | 10970790
DESAT14_9: Desaturation of Myristic Acid to 9-Tetradecenoic Acid | H+ + myristoyl-CoA + NADH + O2 => 2 H2O + NAD+ + Tetradecenoyl Coenzyme A (N-C14:1) | cytosol | 1.14.19.1 | FADS2 | -